One subsystem of Path2Models BMID000000141351, a genome-scale metabolic model of Aspergillus niger (strain CBS 513.88 / FGSC A1513): 21 reactions and 12 genes.
The model assigns no subsystems; reactions are grouped by the KEGG pathway of their KEGG reaction, so a group may be only a fragment of its pathway. Arrows are two-way because the pipeline did not curate directions.

1. R07763, EC 1.1.1.100
   H(+) + 3-Oxostearoyl-[acp] + NADPH <-> 3-Hydroxyoctadecanoyl-[acp] + NADP(+)  (intracellular)
   Genes: ANI_1_320034 or ANI_1_488024

2. R07764, EC 4.2.1.134
   H2O + (2E)-Octadecenoyl-[acp] <-> 3-Hydroxyoctadecanoyl-[acp]  (intracellular)
   Genes: ANI_1_1990184

3. (3R)-3-Hydroxypalmitoyl-[acyl-carrier-protein]:NADP+ oxidoreductase, EC 1.1.1.100, 2.3.1.85, 2.3.1.86
   H(+) + 3-oxopalmitoyl-[acyl-carrier protein] + NADPH <-> (3R)-3-Hydroxypalmitoyl-[acyl-carrier protein] + NADP(+)  (intracellular)
   Genes: ANI_1_320034 or ANI_1_6014

4. (3R)-3-Hydroxytetradecanoyl-[acyl-carrier-protein]:NADP+ oxidoreductase, EC 1.1.1.100, 2.3.1.85, 2.3.1.86
   H(+) + 3-Oxotetradecanoyl-[acp] + NADPH <-> (3R)-3-Hydroxytetradecanoyl-[acyl-carrier protein] + NADP(+)  (intracellular)
   Genes: ANI_1_320034 or ANI_1_6014

5. (3R)-3-Hydroxydodecanoyl-[acyl-carrier-protein]:NADP+ oxidoreductase, EC 1.1.1.100, 2.3.1.85, 2.3.1.86
   H(+) + 3-Oxododecanoyl-[acp] + NADPH <-> (R)-3-Hydroxydodecanoyl-[acp] + NADP(+)  (intracellular)
   Genes: ANI_1_320034 or ANI_1_6014

6. (3R)-3-Hydroxydecanoyl-[acyl-carrier-protein]:NADP+ oxidoreductase, EC 1.1.1.100, 2.3.1.85, 2.3.1.86
   H(+) + 3-Oxodecanoyl-[acp] + NADPH <-> (3R)-3-Hydroxydecanoyl-[acyl-carrier protein] + NADP(+)  (intracellular)
   Genes: ANI_1_320034 or ANI_1_6014

7. (3R)-3-Hydroxyoctanoyl-[acyl-carrier-protein]:NADP+ oxidoreductase, EC 1.1.1.100, 2.3.1.85, 2.3.1.86
   H(+) + 3-Oxooctanoyl-[acp] + NADPH <-> (3R)-3-Hydroxyoctanoyl-[acyl-carrier protein] + NADP(+)  (intracellular)
   Genes: ANI_1_320034 or ANI_1_6014

8. (3R)-3-Hydroxyhexanoyl-[acyl-carrier-protein]:NADP+ oxidoreductase, EC 1.1.1.100, 2.3.1.85, 2.3.1.86
   H(+) + 3-Oxohexanoyl-[acp] + NADPH <-> (R)-3-Hydroxyhexanoyl-[acp] + NADP(+)  (intracellular)
   Genes: ANI_1_320034 or ANI_1_6014

9. (3R)-3-Hydroxybutanoyl-[acyl-carrier protein]:NADP+ oxidoreductase, EC 1.1.1.100, 2.3.1.85, 2.3.1.86
   H(+) + acetoacetyl-[acyl-carrier protein] + NADPH <-> NADP(+) + (3R)-3-Hydroxybutanoyl-[acyl-carrier protein]  (intracellular)
   Genes: ANI_1_320034 or ANI_1_6014

10. Palmitate:CoA ligase (AMP-forming), EC 6.2.1.12, 6.2.1.3
   diphosphate(3-) + AMP + palmitoyl-CoA <-> palmitate + CoA + ATP  (intracellular)
   Genes: ANI_1_726144 or ANI_1_886084

11. Acetyl-CoA:carbon-dioxide ligase (ADP-forming), EC 6.4.1.2
   H(+) + malonyl-CoA(5-) + ADP + phosphate <-> acetyl-CoA(4-) + ATP + bicarbonate  (intracellular)
   Genes: ANI_1_1724104

12. R07765, EC 1.3.1.93
   H(+) + NADH(2-) + (2E)-Octadecenoyl-[acp] <-> Octadecanoyl-[acyl-carrier protein] + NAD(+)  (intracellular)
   Genes: ANI_1_968184

13. Acyl-[acyl-carrier-protein],hydrogen-donor:oxygen oxidoreductase, EC 1.14.19.2
   Oleoyl-[acyl-carrier protein] + 2 H2O + an oxidized electron acceptor <-> Octadecanoyl-[acyl-carrier protein] + AH2 + dioxygen  (intracellular)
   Genes: ANI_1_2276104 or ANI_1_238064

14. R07762, EC 2.3.1.179, 2.3.1.199, 2.3.1.41
   CO(2) + 3-Oxostearoyl-[acp] + holo-[acyl-carrier protein] <-> carboxyacetyl-[acyl-carrier protein] + palmitoyl-[acyl-carrier protein]  (intracellular)
   Genes: ANI_1_3320024 or ANI_1_1400024

15. Tetradecanoyl-[acyl-carrier protein]:malonyl-[acyl-carrier-protein] C-acyltransferase (decarboxylating), EC 2.3.1.179, 2.3.1.180, 2.3.1.41, 2.3.1.85, 2.3.1.86
   CO(2) + 3-oxopalmitoyl-[acyl-carrier protein] + holo-[acyl-carrier protein] <-> carboxyacetyl-[acyl-carrier protein] + myristoyl-[acyl-carrier protein]  (intracellular)
   Genes: ANI_1_3320024 or ANI_1_6014

16. dodecanoyl-[acyl-carrier-protein]:malonyl-[acyl-carrier-protein] C-acyltransferase (decarboxylating), EC 2.3.1.179, 2.3.1.180, 2.3.1.41, 2.3.1.85, 2.3.1.86
   CO(2) + 3-Oxotetradecanoyl-[acp] + holo-[acyl-carrier protein] <-> carboxyacetyl-[acyl-carrier protein] + a dodecanoyl-[acp]  (intracellular)
   Genes: ANI_1_3320024 or ANI_1_6014

17. Decanoyl-[acyl-carrier protein]:malonyl-[acyl-carrier-protein] C-acyltransferase (decarboxylating), EC 2.3.1.179, 2.3.1.180, 2.3.1.41, 2.3.1.85, 2.3.1.86
   CO(2) + 3-Oxododecanoyl-[acp] + holo-[acyl-carrier protein] <-> decanoyl-[acyl-carrier protein] + carboxyacetyl-[acyl-carrier protein]  (intracellular)
   Genes: ANI_1_3320024 or ANI_1_6014

18. Octanoyl-[acyl-carrier protein]:malonyl-[acyl-carrier-protein] C-acyltransferase (decarboxylating), EC 2.3.1.179, 2.3.1.180, 2.3.1.41, 2.3.1.85, 2.3.1.86
   CO(2) + 3-Oxodecanoyl-[acp] + holo-[acyl-carrier protein] <-> carboxyacetyl-[acyl-carrier protein] + octanoyl-[acyl-carrier protein]  (intracellular)
   Genes: ANI_1_3320024 or ANI_1_6014

19. hexanoyl-[acyl-carrier protein]:malonyl-[acyl-carrier-protein] C-acyltransferase (decarboxylating), EC 2.3.1.179, 2.3.1.180, 2.3.1.41, 2.3.1.85, 2.3.1.86
   CO(2) + 3-Oxooctanoyl-[acp] + holo-[acyl-carrier protein] <-> carboxyacetyl-[acyl-carrier protein] + Hexanoyl-[acp]  (intracellular)
   Genes: ANI_1_3320024 or ANI_1_6014

20. butyryl-[acyl-carrier protein]:malonyl-[acyl-carrier-protein] C-acyltransferase (decarboxylating), EC 2.3.1.179, 2.3.1.180, 2.3.1.41, 2.3.1.85, 2.3.1.86
   CO(2) + 3-Oxohexanoyl-[acp] + holo-[acyl-carrier protein] <-> carboxyacetyl-[acyl-carrier protein] + Butyryl-[acp]  (intracellular)
   Genes: ANI_1_3320024 or ANI_1_6014

21. Acyl-[acyl-carrier-protein]:malonyl-[acyl-carrier-protein] C-acyltransferase (decarboxylating), EC 2.3.1.179, 2.3.1.180, 2.3.1.41, 2.3.1.85, 2.3.1.86
   acetyl-[acyl-carrier protein] + carboxyacetyl-[acyl-carrier protein] <-> acetoacetyl-[acyl-carrier protein] + CO(2) + holo-[acyl-carrier protein]  (intracellular)
   Genes: ANI_1_6014 or ANI_1_3320024

Subsystem: Fatty acid biosynthesis